tRNA charging in Megasphaera sp. MJR8396C
Subsystem of 2775506928_genes (wtscott31/megasphaera-mjr8396c-gem), a genome-scale metabolic model of Megasphaera sp. MJR8396C. It holds 21 reactions and 21 genes.

- ATP + L-Tyrosine + tRNA(Tyr) <=> PPi + H+ + AMP + L-Tyrosyl-tRNA(Tyr) in the cytosol. L-Tyrosine:tRNA(Tyr) ligase (AMP-forming) (EC 6.1.1.1), encoded by 2776383330.
- ATP + L-Alanine + tRNA(Ala) <=> PPi + H+ + AMP + L-Alanyl-tRNA in the cytosol. L-Alanine:tRNA(Ala) ligase (AMP-forming) (EC 6.1.1.7), encoded by 2776383312.
- ATP + L-Arginine + tRNA(Arg) <=> PPi + H+ + AMP + L-Arginyl-tRNA in the cytosol. L-Arginine:tRNA(Arg) ligase (AMP-forming) (EC 6.1.1.19), encoded by 2776381537.
- ATP + L-Aspartate + tRNA(Asn) => PPi + H+ + AMP + Asp-tRNA(Asn) in the cytosol. L-Aspartate:tRNAAsn ligase (AMP-forming) (EC 6.1.1.23), encoded by 2776382160.
- ATP + L-Asparagine + tRNA(Asn) <=> PPi + H+ + AMP + Asn-tRNA(Asn) in the cytosol. L-Asparagine:tRNA(Asn) ligase (AMP-forming) (EC 6.1.1.22), no gene assigned.
- ATP + L-Cysteine + tRNA(Cys) <=> PPi + H+ + AMP + L-Cysteinyl-tRNA(Cys) in the cytosol. L-Cysteine:tRNA(Cys) ligase (AMP-forming) (EC 6.1.1.16), encoded by 2776382956.
- ATP + L-Glutamine + tRNA(Gln) <=> PPi + H+ + AMP + Gln-tRNA(Gln) in the cytosol. L-Glutamine:tRNA(Gln) ligase (AMP-forming) (EC 6.1.1.18), encoded by 2776382271.
- ATP + Glycine + tRNA(Gly) => PPi + H+ + AMP + Glycyl-tRNA(Gly) in the cytosol. Glycine:tRNA(Gly) ligase (AMP-forming) (EC 6.1.1.14), encoded by 2776382214 and 2776382215.
- ATP + L-Histidine + tRNA(His) <=> PPi + H+ + AMP + L-Histidyl-tRNA(His) in the cytosol. L-Histidine:tRNA(His) ligase (AMP-forming) (EC 6.1.1.21), encoded by 2776382159.
- ATP + L-Isoleucine + tRNA(Ile) => PPi + H+ + AMP + L-Isoleucyl-tRNA(Ile) in the cytosol. L-Isoleucine:tRNA(Ile) ligase (AMP-forming) (EC 6.1.1.5), encoded by 2776381750 or 2776382438.
- ATP + L-Leucine + tRNA(Leu) <=> PPi + H+ + AMP + L-Leucyl-tRNA in the cytosol. L-Leucine:tRNA(Leu) ligase (AMP-forming) (EC 6.1.1.4), encoded by 2776381645 or 2776381750.
- ATP + L-Methionine + tRNA(Met) <=> PPi + H+ + AMP + L-Methionyl-tRNA in the cytosol. L-Methionine:tRNAMet ligase (AMP-forming) (EC 6.1.1.10), encoded by 2776381485.
- ATP + L-Phenylalanine + tRNA(Phe) <=> PPi + H+ + AMP + L-Phenylalanyl-tRNA(Phe) in the cytosol. L-Phenylalanine:tRNA(Ala) ligase (AMP-forming) (EC 6.1.1.20), encoded by 2776383302 and 2776383303.
- ATP + L-Proline + tRNA(Pro) <=> PPi + 2 H+ + AMP + L-Prolyl-tRNA(Pro) in the cytosol. L-Proline:tRNA(Pro) ligase (AMP-forming) (EC 6.1.1.15), encoded by 2776383129.
- ATP + L-Serine + tRNA(Ser) <=> PPi + 2 H+ + AMP + L-Seryl-tRNA(Ser) in the cytosol. L-Serine:tRNA(Ser) ligase (AMP-forming) (EC 6.1.1.11), encoded by 2776381999.
- ATP + L-Threonine + tRNA(Thr) <=> PPi + 2 H+ + AMP + L-Threonyl-tRNA(Thr) in the cytosol. L-Threonine:tRNA(Thr) ligase (AMP-forming) (EC 6.1.1.3), encoded by 2776381650.
- ATP + L-Tryptophan + tRNA(Trp) => PPi + H+ + AMP + L-Tryptophanyl-tRNA(Trp) in the cytosol. L-Tryptophan -tRNA(Trp) ligase (AMP-forming) (EC 6.1.1.2), encoded by 2776382446.
- ATP + L-Valine + tRNA(Val) <=> PPi + H+ + AMP + L-Valyl-tRNA(Val) in the cytosol. L-Valine:tRNAVal ligase (AMP-forming) (EC 6.1.1.9), encoded by 2776381750 or 2776382438.
- ATP + L-Aspartate + tRNA(Asp) <=> PPi + H+ + AMP + L-Aspartyl-tRNA(Asp) in the cytosol. L-Aspartate:tRNA(Asp) ligase (AMP-forming) (EC 6.1.1.23), encoded by 2776382160.
- ATP + L-Glutamate + tRNA-Glu => PPi + H+ + AMP + L-Glutamyl-tRNA-Glu in the cytosol. L-Glutamate:tRNA(Glu) ligase (AMP-forming) (EC 6.1.1.17), encoded by 2776382957.
- ATP + L-Lysine + tRNA(Lys) <=> PPi + H+ + AMP + L-Lysine-tRNA (Lys) in the cytosol. Lysyl-tRNA synthetase (EC 6.1.1.6), encoded by 2776381561.